filtered-Reactions.tbl (DriesClose/Validation-PaRMMoSaHN): adenine and adenosine salvage I
Organism: an organism or community that the file does not name
15 reactions and 4 genes.

1. Adenosine:phosphate alpha-D-ribosyltransferase, EC 2.4.2.1
   Phosphate + Adenosine <=> Adenine + Ribose 1-phosphate  (cytosol)
   Genes: BCPNCO_10610
   KEGG R01561; MetaNetX MNXR103343

2. AMP:diphosphate phospho-D-ribosyltransferase, EC 2.4.2.8
   PRPP + Adenine => PPi + H+ + AMP  (cytosol)
   Genes: BCPNCO_11640 or BCPNCO_16360
   KEGG R00190; MetaNetX MNXR95482

3. Deoxyadenosine:orthophosphate ribosyltransferase, EC 2.4.2.1
   Phosphate + Deoxyadenosine <=> Adenine + deoxyribose-1-phosphate  (cytosol)
   Genes: BCPNCO_10610
   KEGG R02557; MetaNetX MNXR103344

4. Deoxyguanosine:orthophosphate ribosyltransferase, EC 2.4.2.2, 2.4.2.4
   Phosphate + Deoxyguanosine <=> Guanine + deoxyribose-1-phosphate  (cytosol)
   Genes: BCPNCO_08025 or BCPNCO_10610
   KEGG R01969; MetaNetX MNXR103346

5. GMP:diphosphate 5-phospho-alpha-D-ribosyltransferase, EC 2.4.2.8
   PRPP + Guanine => PPi + H+ + GMP  (cytosol)
   Genes: BCPNCO_11640 or BCPNCO_16360
   KEGG R01229; MetaNetX MNXR100409

6. guanosine:phosphate alpha-D-ribosyltransferase, EC 2.4.2.1
   Phosphate + Guanosine <=> Ribose 1-phosphate + Guanine  (cytosol)
   Genes: BCPNCO_10610
   KEGG R02147; MetaNetX MNXR103345

7. inosine:phosphate alpha-D-ribosyltransferase, EC 2.4.2.1
   Phosphate + Inosine <=> Ribose 1-phosphate + HYXN  (cytosol)
   Genes: BCPNCO_10610
   KEGG R01863; MetaNetX MNXR103347

8. Deoxyinosine:orthophosphate ribosyltransferase, EC 2.4.2.2, 2.4.2.4
   Phosphate + Deoxyinosine <=> HYXN + deoxyribose-1-phosphate  (cytosol)
   Genes: BCPNCO_08025 or BCPNCO_10610
   KEGG R02748; MetaNetX MNXR103348

9. deoxyuridine:orthophosphate 2-deoxy-D-ribosyltransferase, EC 2.4.2.2, 2.4.2.4
   Phosphate + Deoxyuridine <=> Uracil + deoxyribose-1-phosphate  (cytosol)
   Genes: BCPNCO_08025 or BCPNCO_10610
   KEGG R02484; MetaNetX MNXR97818

10. purine-nucleoside:phosphate ribosyltransferase, EC 2.4.2.1
   Phosphate + Nebularine <=> Ribose 1-phosphate + Purine  (cytosol)
   Genes: BCPNCO_10610
   KEGG R08368; MetaNetX MNXR103350

11. N-Ribosylnicotinamide:orthophosphate ribosyltransferase, EC 2.4.2.1
   Phosphate + N-Ribosylnicotinamide => H+ + Ribose 1-phosphate + Nicotinamide  (cytosol)
   Genes: BCPNCO_10610
   KEGG R02294; MetaNetX MNXR103048

12. Nicotinate D-ribonucleoside:orthophosphate ribosyltransferase, EC 2.4.2.1
   Phosphate + Nicotinate D-ribonucleoside => H+ + Ribose 1-phosphate + Niacin  (cytosol)
   Genes: BCPNCO_10610
   KEGG R02295; MetaNetX MNXR102011

13. Xanthosine:orthophosphate ribosyltransferase, EC 2.4.2.1
   Phosphate + Xanthosine => Ribose 1-phosphate + XAN  (cytosol)
   Genes: BCPNCO_10610
   KEGG R02297; MetaNetX MNXR103349

14. 1-(5'-Phosphoribosyl)-5-amino-4-imidazolecarboxamide:pyrophosphate phosphoribosyltransferase, EC 2.4.2.7
   PRPP + 5-Amino-4-imidazolecarboxyamide => PPi + H+ + AICAR  (cytosol)
   Genes: BCPNCO_11640
   KEGG R04378; MetaNetX MNXR95483

15. adenine phosphoribosyltransferase, EC 2.4.2.7
   PPi + H+ + AICAR <=> PRPP + C04051  (cytosol)
   Genes: BCPNCO_11640
   KEGG R04378; MetaNetX MNXR95483

Genes: BCPNCO_11640, BCPNCO_16360, BCPNCO_10610, BCPNCO_08025